iJN1463_naringenin_mod (SBGlab/introduccion_a_FLYCOP): Purine and Pyrimidine Biosynthesis
Organism: Pseudomonas putida KT2440
23 reactions and 20 genes.
The model file names no subsystems; reactions are grouped by the subsystem or pathway that their identifiers have in BiGG, VMH, KEGG or MetaCyc, so a group may be only a fragment of its pathway.

1. Aspartate carbamoyltransferase, EC 2.1.3.2
   L-Aspartate + Carbamoyl phosphate -> N-Carbamoyl-L-aspartate + H+ + Phosphate  (cytosol)
   Genes: PP_4998 and PP_4999

2. Dihydroorotase, EC 3.5.2.3
   (S)-Dihydroorotate + H2O <-> N-Carbamoyl-L-aspartate + H+  (cytosol)
   Genes: PP_1086

3. CTP synthase (glutamine), EC 6.3.4.2
   ATP + L-Glutamine + H2O + UTP -> ADP + CTP + L-Glutamate + 2 H+ + Phosphate  (cytosol)
   Genes: PP_1610

4. Dihydoorotic acid dehydrogenase (quinone8)
   (S)-Dihydroorotate + Ubiquinone-8 -> Orotate + Ubiquinol-8  (cytosol)
   Genes: PP_2095

5. Orotate phosphoribosyltransferase, EC 2.4.2.10
   Orotidine 5'-phosphate + Diphosphate <-> Orotate + 5-Phospho-alpha-D-ribose 1-diphosphate  (cytosol)
   Genes: PP_5291

6. Glutamine phosphoribosyldiphosphate amidotransferase, EC 2.4.2.14
   L-Glutamine + H2O + 5-Phospho-alpha-D-ribose 1-diphosphate -> L-Glutamate + Diphosphate + 5-Phospho-beta-D-ribosylamine  (cytosol)
   Genes: PP_2000

7. Phosphoribosylglycinamide formyltransferase, EC 2.1.2.2
   10-Formyltetrahydrofolate + N1-(5-Phospho-D-ribosyl)glycinamide <-> N2-Formyl-N1-(5-phospho-D-ribosyl)glycinamide + H+ + 5,6,7,8-Tetrahydrofolate  (cytosol)
   Genes: PP_1664

8. Phosphoribosylformylglycinamidine synthase, EC 6.3.5.3
   ATP + N2-Formyl-N1-(5-phospho-D-ribosyl)glycinamide + L-Glutamine + H2O -> ADP + 2-(Formamido)-N1-(5-phospho-D-ribosyl)acetamidine + L-Glutamate + H+ + Phosphate  (cytosol)
   Genes: PP_1037

9. Phosphoribosylaminoimidazole synthase, EC 6.3.3.1
   ATP + 2-(Formamido)-N1-(5-phospho-D-ribosyl)acetamidine -> ADP + 5-amino-1-(5-phospho-D-ribosyl)imidazole + 2 H+ + Phosphate  (cytosol)
   Genes: PP_1665

10. Phosphoribosylaminoimidazole carboxylase, EC 6.3.4.18
   5-amino-1-(5-phospho-D-ribosyl)imidazole + ATP + Bicarbonate -> 5-phosphoribosyl-5-carboxyaminoimidazole + ADP + H+ + Phosphate  (cytosol)
   Genes: PP_5335

11. Phosphoribosylaminoimidazole carboxylase (mutase rxn), EC 5.4.99.18
   5-amino-1-(5-phospho-D-ribosyl)imidazole-4-carboxylate <-> 5-phosphoribosyl-5-carboxyaminoimidazole  (cytosol)
   Genes: PP_5336

12. Phosphoribosylaminoimidazolecarboxamide formyltransferase, EC 2.1.2.3
   10-Formyltetrahydrofolate + 5-Amino-1-(5-Phospho-D-ribosyl)imidazole-4-carboxamide <-> 5-Formamido-1-(5-phospho-D-ribosyl)imidazole-4-carboxamide + 5,6,7,8-Tetrahydrofolate  (cytosol)
   Genes: PP_4822

13. IMP cyclohydrolase, EC 2.1.2.3, 3.5.4.10
   IMP + H2O <-> 5-Formamido-1-(5-phospho-D-ribosyl)imidazole-4-carboxamide  (cytosol)
   Genes: PP_4822

14. GAR transformylase-T, EC 2.1.2, 2.1.2.-
   ATP + Formate + N1-(5-Phospho-D-ribosyl)glycinamide -> ADP + N2-Formyl-N1-(5-phospho-D-ribosyl)glycinamide + H+ + Phosphate  (cytosol)
   Genes: PP_1457

15. IMP dehydrogenase, EC 1.1.1.205
   IMP + H2O + NAD+ -> H+ + NADH + Xanthosine 5'-phosphate  (cytosol)
   Genes: PP_1031

16. GMP synthase, EC 6.3.5.2
   ATP + L-Glutamine + H2O + Xanthosine 5'-phosphate -> AMP + L-Glutamate + 2 H+ + GMP + Diphosphate  (cytosol)
   Genes: PP_1032

17. Orotidine-5'-phosphate decarboxylase, EC 4.1.1.23
   H+ + Orotidine 5'-phosphate -> CO2 + UMP  (cytosol)
   Genes: PP_1815

18. Phosphoribosylaminoimidazolesuccinocarboxamide synthase, EC 6.3.2.6
   5-amino-1-(5-phospho-D-ribosyl)imidazole-4-carboxylate + ATP + L-Aspartate -> (S)-2-[5-Amino-1-(5-phospho-D-ribosyl)imidazole-4-carboxamido]succinate + ADP + H+ + Phosphate  (cytosol)
   Genes: PP_1240

19. Adenylosuccinate lyase, EC 4.3.2.2
   (S)-2-[5-Amino-1-(5-phospho-D-ribosyl)imidazole-4-carboxamido]succinate <-> 5-Amino-1-(5-Phospho-D-ribosyl)imidazole-4-carboxamide + Fumarate  (cytosol)
   Genes: PP_4016

20. Fumarate dependent DHORD, EC 1.3.98.1
   Fumarate + (S)-Dihydroorotate -> Orotate + Succinate  (cytosol)
   Genes: PP_2095

21. Adenylsuccinate lyase, EC 4.3.2.2
   N6-(1,2-Dicarboxyethyl)-AMP <-> AMP + Fumarate  (cytosol)
   Genes: PP_4016

22. Phosphoribosylaminoimidazolesuccinocarboxamide synthase, EC 6.3.2.6
   5-amino-1-(5-phospho-D-ribosyl)imidazole-4-carboxylate + ATP + L-Aspartate -> (S)-2-[5-Amino-1-(5-phospho-D-ribosyl)imidazole-4-carboxamido]succinate + ADP + H+ + Phosphate  (cytosol)
   Genes: PP_1240

23. Adenylosuccinate synthase, EC 6.3.4.4
   L-Aspartate + IMP + GTP -> N6-(1,2-Dicarboxyethyl)-AMP + GDP + 2 H+ + Phosphate  (cytosol)
   Genes: PP_4889